Propanoate metabolism in Lactobacillus ultunensis DSM 16047
Subsystem of Lactobacillus ultunensis DSM 16047 (Tjmoutinho/Lactobacillus), a genome-scale metabolic model of Lactobacillus ultunensis DSM 16047. It holds 7 reactions and 11 genes.
The model file names no subsystems; reactions are grouped by the subsystem or pathway that their identifiers have in BiGG, VMH, KEGG or MetaCyc, so a group may be only a fragment of its pathway.

1. (S)-2-Methyl-3-oxopropanoyl-CoA:pyruvate carboxyltransferase (rxn00678_c), EC 2.1.3.1
   Pyruvate + D-methylmalonyl-CoA <-> Oxaloacetate + Propionyl-CoA  (cytosol)
   Genes: 525365_._3_._peg_._1385

2. Malonyl-CoA:pyruvate carboxytransferase (rxn00258_c), EC 2.1.3.1
   Pyruvate + Malonyl-CoA <-> Acetyl-CoA + Oxaloacetate  (cytosol)
   Genes: 525365_._3_._peg_._1385

3. propanoyl-CoA:formate C-propanoyltransferase (rxn04794_c), EC 2.3.1.-, 2.3.1.54
   CoA + 2-Oxobutyrate <-> Formate + Propionyl-CoA  (cytosol)
   Genes: 525365_._3_._peg_._640 or 525365_._3_._peg_._644

4. propanoyl-CoA:phosphate propanoyltransferase (rxn00670_c), EC 2.3.1.-, 2.3.1.222, 2.3.1.8
   Phosphate + Propionyl-CoA <-> CoA + Propionyl phosphate  (cytosol)
   Genes: 525365_._3_._peg_._755

5. ATP:propanoate phosphotransferase (rxn00985_c), EC 2.7.2.1, 2.7.2.15
   ATP + Propionate <-> ADP + Propionyl phosphate  (cytosol)
   Genes: 525365_._3_._peg_._10 or 525365_._3_._peg_._36 or 525365_._3_._peg_._817

6. 3-oxopropanoate:NADP+ oxidoreductase (CoA-malonylating) (rxn00532_c), EC 1.2.1.-, 1.2.1.18, 1.2.1.75
   NADP + CoA + 3-Oxopropanoate <-> NADPH + H+ + Malonyl-CoA  (cytosol)
   Genes: 525365_._3_._peg_._176

7. 2-Hydroxybutyrate:NAD+ oxidoreductase (rxn00741_c), EC 1.1.1.27
   NAD + 2-Hydroxybutyrate <-> NADH + H+ + 2-Oxobutyrate  (cytosol)
   Genes: 525365_._3_._peg_._1506 or 525365_._3_._peg_._1732 or 525365_._3_._peg_._216